Cutin, suberine and wax biosynthesis in an organism or community that the file does not name
Subsystem of model_Enovogranatense_leaf (Grupo-de-Diseno-de-Productos-y-Procesos/GEMs-E.-novogranatense), a genome-scale metabolic model of an organism or community that the file does not name. It holds 6 reactions and 1 gene.
The model file names no subsystems; reactions are grouped by the subsystem or pathway that their identifiers have in BiGG, VMH, KEGG or MetaCyc, so a group may be only a fragment of its pathway.

1. Hexadecanoic acid:fatty acid omega-hydroxylase, EC 1.14.-.-, 1.14.13.-
   NADPH + O2 + H+ + Palmitate <=> H2O + NADP + 16-Hydroxypalmitate  (cytosol)
   Genes: KAJ8751687.1

2. Hexadecanoic acid:fatty acid omega-hydroxylase, EC 1.14.-.-, 1.14.13.-
   NADPH + O2 + H+ + Palmitate <=> H2O + NADP + 16-Hydroxypalmitate  (r0)
   Genes: KAJ8751687.1

3. RXN-9805, EC 1.14.-.-, 1.14.13.-
   NADPH + O2 + H+ + 8-(3-octyloxiran-2-yl)octanoate <=> H2O + NADP + 18,9(10)-HEpSTA(1-)  (cytosol)
   Genes: KAJ8751687.1

4. RXN-9805, EC 1.14.-.-, 1.14.13.-
   NADPH + O2 + H+ + 8-(3-octyloxiran-2-yl)octanoate <=> H2O + NADP + 18,9(10)-HEpSTA(1-)  (r0)
   Genes: KAJ8751687.1

5. 9,10-dihydroxystearate,NADPH:oxygen oxidoreductase (18-hydroxylating), EC 1.14.-.-, 1.14.13.-
   NADPH + O2 + H+ + 9,10-Dihydroxystearic acid <=> H2O + NADP + 9,10,18-Trihydroxystearate  (cytosol)
   Genes: KAJ8751687.1

6. 9,10-dihydroxystearate,NADPH:oxygen oxidoreductase (18-hydroxylating), EC 1.14.-.-, 1.14.13.-
   NADPH + O2 + H+ + 9,10-Dihydroxystearic acid <=> H2O + NADP + 9,10,18-Trihydroxystearate  (r0)
   Genes: KAJ8751687.1